A KEGG organism pathway
Organism: Orientia tsutsugamushi Ikeda (Prokaryotes > Bacteria > Alphaproteobacteria > Orientia)
The steps and any description are KEGG's general ones. This genome's genes are matched to them by orthology.

[Reactions]
- Phenol => 4-Hydroxybenzoate. 4-Hydroxybenzoate <=> Phenol + CO2 (R01238, EC 4.1.1.61). Catalysed by flavin prenyltransferase: ubiX (OTT_1083).

Name of this pathway: Degradation of aromatic compounds - Orientia tsutsugamushi Ikeda
KEGG pathway ott01220
Class: Pathway map
